Carbon metabolism - Paraburkholderia caribensis
KEGG pathway bcai01200
Organism: Paraburkholderia caribensis (Prokaryotes > Bacteria > Betaproteobacteria > Paraburkholderia)
Projected from a reference pathway through KEGG orthologs, so not all of it need apply to this organism.
Class: Pathway map

Carbon metabolism is the most basic aspect of life. This map presents an overall view of central carbon metabolism, where the number of carbons is shown for each compound denoted by a circle, excluding a cofactor (CoA, CoM, THF, or THMPT) that is replaced by an asterisk. The map contains carbon utilization pathways of glycolysis (map00010), pentose phosphate pathway (map00030), and citrate cycle (map00020), and six known carbon fixation pathways (map00710 and map00720) as well as some pathways of methane metabolism (map00680). The six carbon fixation pathways are: (1) reductive pentose phosphate cycle (Calvin cycle) in plants and cyanobacteria that perform oxygenic photosynthesis, (2) reductive citrate cycle in photosynthetic green sulfur bacteria and some chemolithoautotrophs, (3) 3-hydroxypropionate bi-cycle in photosynthetic green nonsulfur bacteria, two variants of 4-hydroxybutyrate pathways in Crenarchaeota called (4) hydroxypropionate-hydroxybutyrate cycle and (5) dicarboxylate-hydroxybutyrate cycle, and (6) reductive acetyl-CoA pathway in methanogenic bacteria.

Reductive pentose phosphate cycle (Calvin cycle) (module M00165, complete in this genome)
(1) CO2 + D-Ribulose 1,5-bisphosphate => 3-Phospho-D-glycerate. D-Ribulose 1,5-bisphosphate + CO2 + H2O <=> 2 3-Phospho-D-glycerate (R00024, EC 4.1.1.39). Catalysed by ribulose-bisphosphate carboxylase large chain: K788_0007391; ribulose-bisphosphate carboxylase small chain: K788_0007390.
(2) 3-Phospho-D-glycerate <=> 3-Phospho-D-glyceroyl phosphate. ATP + 3-Phospho-D-glycerate <=> ADP + 3-Phospho-D-glyceroyl phosphate (R01512, EC 2.7.2.3). Catalysed by phosphoglycerate kinase: K788_0006732.
(3) 3-Phospho-D-glyceroyl phosphate <=> D-Glyceraldehyde 3-phosphate. D-Glyceraldehyde 3-phosphate + Orthophosphate + NAD+ <=> 3-Phospho-D-glyceroyl phosphate + NADH + H+ (R01061, EC 1.2.1.12). Catalysed by glyceraldehyde 3-phosphate dehydrogenase (phosphorylating): K788_0006895.
(4) D-Glyceraldehyde 3-phosphate <=> Glycerone phosphate (R01015, EC 5.3.1.1). Catalysed by triosephosphate isomerase (TIM): K788_0008178.
(5) D-Glyceraldehyde 3-phosphate + Glycerone phosphate <=> D-Fructose 1,6-bisphosphate. D-Fructose 1,6-bisphosphate <=> Glycerone phosphate + D-Glyceraldehyde 3-phosphate (R01068, EC 4.1.2.13). Catalysed by fructose-bisphosphate aldolase, class I: K788_0004630; fructose-bisphosphate aldolase, class II: K788_0006730.
(6) D-Fructose 1,6-bisphosphate => D-Fructose 6-phosphate. D-Fructose 1,6-bisphosphate + H2O <=> D-Fructose 6-phosphate + Orthophosphate (R00762, EC 3.1.3.11). Catalysed by fructose-1,6-bisphosphatase I / sedoheptulose-1,7-bisphosphatase: K788_0001551, K788_0007388; fructose-1,6-bisphosphatase I: K788_0003316.
(7) D-Fructose 6-phosphate + D-Glyceraldehyde 3-phosphate <=> D-Erythrose 4-phosphate + D-Xylulose 5-phosphate (R01067, EC 2.2.1.1). Catalysed by transketolase: K788_0002125, K788_0002126, K788_0006894.
(8) D-Erythrose 4-phosphate + Glycerone phosphate => Sedoheptulose 1,7-bisphosphate. Sedoheptulose 1,7-bisphosphate <=> Glycerone phosphate + D-Erythrose 4-phosphate (R01829, EC 4.1.2.13). Catalysed by fructose-bisphosphate aldolase, class I: K788_0004630; fructose-bisphosphate aldolase, class II: K788_0006730.
(9) From the product of step 7: D-Erythrose 4-phosphate + D-Fructose 6-phosphate <=> Sedoheptulose 7-phosphate + D-Glyceraldehyde 3-phosphate. Sedoheptulose 7-phosphate + D-Glyceraldehyde 3-phosphate <=> D-Erythrose 4-phosphate + D-Fructose 6-phosphate (R08575, EC 2.2.1.2). Catalysed by transaldolase: K788_0006610.
(10) From the product of step 8: Sedoheptulose 1,7-bisphosphate => Sedoheptulose 7-phosphate. Sedoheptulose 1,7-bisphosphate + H2O <=> Sedoheptulose 7-phosphate + Orthophosphate (R01845, EC 3.1.3.11, 3.1.3.37). Catalysed by fructose-1,6-bisphosphatase I / sedoheptulose-1,7-bisphosphatase: K788_0001551, K788_0007388.
(11) Sedoheptulose 7-phosphate + D-Glyceraldehyde 3-phosphate <=> D-Ribose 5-phosphate + D-Xylulose 5-phosphate (R01641, EC 2.2.1.1). Catalysed by transketolase: K788_0002125, K788_0002126, K788_0006894.
(12) D-Ribose 5-phosphate <=> D-Ribulose 5-phosphate (R01056, EC 5.3.1.6). Catalysed by ribose 5-phosphate isomerase A: K788_0002449.
(13) From the product of step 11: D-Xylulose 5-phosphate <=> D-Ribulose 5-phosphate. D-Ribulose 5-phosphate <=> D-Xylulose 5-phosphate (R01529, EC 5.1.3.1). Catalysed by ribulose-phosphate 3-epimerase: K788_0002671.
(14) D-Ribulose 5-phosphate => D-Ribulose 1,5-bisphosphate. ATP + D-Ribulose 5-phosphate <=> ADP + D-Ribulose 1,5-bisphosphate (R01523, EC 2.7.1.19). Catalysed by phosphoribulokinase: K788_0001550, K788_0007387.

Pentose phosphate pathway (Pentose phosphate cycle) (module M00004, complete in this genome)
(1) beta-D-Glucose 6-phosphate => D-Glucono-1,5-lactone 6-phosphate. beta-D-Glucose 6-phosphate + NADP+ <=> D-Glucono-1,5-lactone 6-phosphate + NADPH + H+ (R02736, EC 1.1.1.363, 1.1.1.49). Catalysed by glucose-6-phosphate 1-dehydrogenase: K788_0008419, K788_0008481, K788_0008492. Alternatively: beta-D-Glucose 6-phosphate + NAD+ <=> D-Glucono-1,5-lactone 6-phosphate + NADH + H+ (R10907, EC 1.1.1.363). Catalysed by glucose-6-phosphate 1-dehydrogenase: K788_0008419, K788_0008481, K788_0008492.
(2) D-Glucono-1,5-lactone 6-phosphate => 6-Phospho-D-gluconate. D-Glucono-1,5-lactone 6-phosphate + H2O <=> 6-Phospho-D-gluconate (R02035, EC 3.1.1.31). Catalysed by 6-phosphogluconolactonase: K788_0008482; 6-phosphogluconolactonase: K788_0001948, K788_0006626, K788_0007456.
(3) 6-Phospho-D-gluconate => D-Ribulose 5-phosphate. 6-Phospho-D-gluconate + NADP+ <=> D-Ribulose 5-phosphate + CO2 + NADPH + H+ (R01528, EC 1.1.1.44). Catalysed by 6-phosphogluconate dehydrogenase: K788_0001723, K788_0005330. Alternatively: 6-Phospho-D-gluconate + NAD+ <=> D-Ribulose 5-phosphate + CO2 + NADH + H+ (R10221, EC 1.1.1.343). Catalysed by 6-phosphogluconate dehydrogenase: K788_0001723, K788_0005330.
(4) D-Ribulose 5-phosphate <=> D-Xylulose 5-phosphate. Reaction R01529 (K788_0002671), as in step 13 of module M00165.
(5) From the product of step 3: D-Ribulose 5-phosphate <=> D-Ribose 5-phosphate. Reaction R01056 (K788_0002449), as in step 12 of module M00165.
(6) D-Ribose 5-phosphate + D-Xylulose 5-phosphate <=> Sedoheptulose 7-phosphate + D-Glyceraldehyde 3-phosphate. Reaction R01641 (K788_0002125, K788_0002126, K788_0006894), as in step 11 of module M00165.
(7) Sedoheptulose 7-phosphate + D-Glyceraldehyde 3-phosphate <=> D-Erythrose 4-phosphate + D-Fructose 6-phosphate. Reaction R08575 (K788_0006610), as in step 9 of module M00165.
(8) D-Erythrose 4-phosphate + D-Xylulose 5-phosphate <=> D-Fructose 6-phosphate + D-Glyceraldehyde 3-phosphate. Reaction R01067 (K788_0002125, K788_0002126, K788_0006894), as in step 7 of module M00165.
(9) D-Fructose 6-phosphate <=> alpha-D-Glucose 6-phosphate. alpha-D-Glucose 6-phosphate <=> D-Fructose 6-phosphate (R13199, EC 5.3.1.9). Catalysed by glucose-6-phosphate isomerase: K788_0004437.
(10) alpha-D-Glucose 6-phosphate <=> beta-D-Glucose 6-phosphate (R02739, EC 5.3.1.9). Catalysed by glucose-6-phosphate isomerase: K788_0004437.

Citrate cycle (TCA cycle, Krebs cycle) (module M00009, complete in this genome)
(1) Acetyl-CoA + Oxaloacetate <=> Citrate. Citrate + CoA <=> Acetyl-CoA + H2O + Oxaloacetate (R00351, EC 2.3.3.1, 2.3.3.5). Catalysed by citrate synthase: K788_0001960, K788_0002072, K788_0003040, K788_0005914; 2-methylcitrate synthase: K788_0000946, K788_0005067.
(2) Citrate => Isocitrate. Citrate <=> cis-Aconitate + H2O (R01325, EC 4.2.1.3). Catalysed by aconitate hydratase: K788_0000943; aconitate hydratase 2 / 2-methylisocitrate dehydratase: K788_0006079. Then: Isocitrate <=> cis-Aconitate + H2O (R01900, EC 4.2.1.3). Catalysed by aconitate hydratase: K788_0000943; aconitate hydratase 2 / 2-methylisocitrate dehydratase: K788_0006079. Alternatively: Citrate <=> Isocitrate (R01324, EC 4.2.1.3). Catalysed by aconitate hydratase: K788_0000943; aconitate hydratase 2 / 2-methylisocitrate dehydratase: K788_0006079.
(3) Isocitrate => 2-Oxoglutarate. Isocitrate + NADP+ <=> Oxalosuccinate + NADPH + H+ (R01899, EC 1.1.1.42). Catalysed by isocitrate dehydrogenase: K788_0003188, K788_0005896. Then: Oxalosuccinate <=> 2-Oxoglutarate + CO2 (R00268, EC 1.1.1.42). Catalysed by isocitrate dehydrogenase: K788_0003188, K788_0005896. Alternatively: Isocitrate + NADP+ <=> 2-Oxoglutarate + CO2 + NADPH + H+ (R00267, EC 1.1.1.42). Catalysed by isocitrate dehydrogenase: K788_0003188, K788_0005896.
(4) 2-Oxoglutarate + Enzyme N6-(lipoyl)lysine => [Dihydrolipoyllysine-residue succinyltransferase] S-succinyldihydrolipoyllysine. 2-Oxoglutarate + Thiamin diphosphate <=> 3-Carboxy-1-hydroxypropyl-ThPP + CO2 (R00621, EC 1.2.4.2). Catalysed by 2-oxoglutarate dehydrogenase E1 component: K788_0002415, K788_0005998. Then: 3-Carboxy-1-hydroxypropyl-ThPP + Enzyme N6-(lipoyl)lysine <=> [Dihydrolipoyllysine-residue succinyltransferase] S-succinyldihydrolipoyllysine + Thiamin diphosphate (R03316, EC 1.2.4.2). Catalysed by 2-oxoglutarate dehydrogenase E1 component: K788_0002415, K788_0005998. Alternatively: 2-Oxoglutarate + Enzyme N6-(lipoyl)lysine <=> [Dihydrolipoyllysine-residue succinyltransferase] S-succinyldihydrolipoyllysine + CO2 (R01700, EC 1.2.4.2). Catalysed by 2-oxoglutarate dehydrogenase E1 component: K788_0002415, K788_0005998.
(5) [Dihydrolipoyllysine-residue succinyltransferase] S-succinyldihydrolipoyllysine => Succinyl-CoA + Enzyme N6-(dihydrolipoyl)lysine. Succinyl-CoA + Enzyme N6-(dihydrolipoyl)lysine <=> CoA + [Dihydrolipoyllysine-residue succinyltransferase] S-succinyldihydrolipoyllysine (R02570, EC 2.3.1.61). Catalysed by 2-oxoglutarate dehydrogenase E2 component (dihydrolipoamide succinyltransferase): K788_0002416.
(6) Enzyme N6-(dihydrolipoyl)lysine => Enzyme N6-(lipoyl)lysine. Enzyme N6-(dihydrolipoyl)lysine + NAD+ <=> Enzyme N6-(lipoyl)lysine + NADH + H+ (R07618, EC 1.8.1.4). Catalysed by dihydrolipoyl dehydrogenase: K788_0002417, K788_0002812, K788_0007470.
(7) Succinyl-CoA <=> Succinate. ATP + Succinate + CoA <=> ADP + Orthophosphate + Succinyl-CoA (R00405, EC 6.2.1.5). Catalysed by succinyl-CoA synthetase alpha subunit: K788_0005302, K788_0006747; succinyl-CoA synthetase beta subunit: K788_0005303, K788_0006748. Alternatively: Succinyl-CoA + Acetate <=> Acetyl-CoA + Succinate (R10343, EC 2.8.3.18). Catalysed by succinyl-CoA:acetate CoA-transferase: K788_0008530.
(8) Succinate <=> Fumarate. Quinone + Succinate <=> Hydroquinone + Fumarate (R02164, EC 1.3.5.1). Catalysed by succinate dehydrogenase flavoprotein subunit: K788_0000953, K788_0002052; succinate dehydrogenase iron-sulfur subunit: K788_0000954, K788_0002053; succinate dehydrogenase cytochrome b subunit: K788_0000951, K788_0002050; succinate dehydrogenase membrane anchor subunit: K788_0000952, K788_0002051.
(9) Fumarate <=> (S)-Malate. (S)-Malate <=> Fumarate + H2O (R01082, EC 4.2.1.2). Catalysed by fumarate hydratase, class I: K788_0002226; fumarate hydratase, class II: K788_0001358, K788_0003436.
(10) (S)-Malate <=> Oxaloacetate. (S)-Malate + NAD+ <=> Oxaloacetate + NADH + H+ (R00342, EC 1.1.1.37). Catalysed by malate dehydrogenase: K788_0000949.

Methylcitrate cycle (module M00982, complete in this genome)
(1) Oxaloacetate + Propanoyl-CoA <=> 2-Methylcitrate. 2-Methylcitrate + CoA <=> Propanoyl-CoA + Oxaloacetate + H2O (R00931, EC 2.3.3.5). Catalysed by 2-methylcitrate synthase: K788_0000946, K788_0005067.
(2) 2-Methylcitrate => 2-Methyl-trans-aconitate. 2-Methylcitrate <=> 2-Methyl-trans-aconitate + H2O (R11263, EC 4.2.1.117). Catalysed by 2-methylcitrate dehydratase (2-methyl-trans-aconitate forming): K788_0005068.
(3) 2-Methyl-trans-aconitate <=> (Z)-But-2-ene-1,2,3-tricarboxylate (R11264, EC 5.3.3.-). Catalysed by 2-methylaconitate isomerase: K788_0005069.
Alternative to steps 2-3: 2-Methylcitrate => (Z)-But-2-ene-1,2,3-tricarboxylate. 2-Methylcitrate <=> (Z)-But-2-ene-1,2,3-tricarboxylate + H2O (R04424, EC 4.2.1.79). Catalysed by 2-methylcitrate dehydratase: K788_0000481, K788_0000944, K788_0004381.
(4) (Z)-But-2-ene-1,2,3-tricarboxylate <=> (2S,3R)-3-Hydroxybutane-1,2,3-tricarboxylate. (2S,3R)-3-Hydroxybutane-1,2,3-tricarboxylate <=> (Z)-But-2-ene-1,2,3-tricarboxylate + H2O (R04425, EC 4.2.1.99). Catalysed by aconitate hydratase 2 / 2-methylisocitrate dehydratase: K788_0006079; aconitate hydratase A / 2-methylisocitrate dehydratase: K788_0000943.
(5) (2S,3R)-3-Hydroxybutane-1,2,3-tricarboxylate <=> Succinate. (2S,3R)-3-Hydroxybutane-1,2,3-tricarboxylate <=> Pyruvate + Succinate (R00409, EC 4.1.3.30). Catalysed by isocitrate/methylisocitrate lyase: K788_0003142, K788_0003745; methylisocitrate lyase: K788_0000947, K788_0005066.
(6) Succinate <=> Fumarate. Reaction R02164 (K788_0000953, K788_0002052, K788_0000954, K788_0002053, K788_0000951, K788_0002050, K788_0000952, K788_0002051), as in step 8 of module M00009.
(7) Fumarate <=> (S)-Malate. Reaction R01082 (K788_0002226, K788_0001358, K788_0003436), as in step 9 of module M00009.
(8) (S)-Malate <=> Oxaloacetate. Reaction R00342 (K788_0000949), as in step 10 of module M00009.

Glycolysis, core module involving three-carbon compounds (module M00002, complete in this genome)
(1) Glycerone phosphate <=> D-Glyceraldehyde 3-phosphate. Reaction R01015 (K788_0008178), as in step 4 of module M00165.
(2) D-Glyceraldehyde 3-phosphate <=> 3-Phospho-D-glyceroyl phosphate. Reaction R01061 (K788_0006895), as in step 3 of module M00165.
(3) 3-Phospho-D-glyceroyl phosphate <=> 3-Phospho-D-glycerate. Reaction R01512 (K788_0006732), as in step 2 of module M00165.
(4) 3-Phospho-D-glycerate <=> 2-Phospho-D-glycerate. 2-Phospho-D-glycerate <=> 3-Phospho-D-glycerate (R01518, EC 5.4.2.11). Catalysed by 2,3-bisphosphoglycerate-dependent phosphoglycerate mutase: K788_0004077; 2,3-bisphosphoglycerate-dependent phosphoglycerate mutase: K788_0004794.
(5) 2-Phospho-D-glycerate <=> Phosphoenolpyruvate. 2-Phospho-D-glycerate <=> Phosphoenolpyruvate + H2O (R00658, EC 4.2.1.11). Catalysed by enolase 1/2/3: K788_0007502.
(6) Phosphoenolpyruvate => Pyruvate. ATP + Pyruvate <=> ADP + Phosphoenolpyruvate (R00200, EC 2.7.1.40). Catalysed by pyruvate kinase: K788_0006731.

Glyoxylate cycle (module M00012, complete in this genome)
(1) Acetyl-CoA + Oxaloacetate <=> Citrate. Reaction R00351 (K788_0001960, K788_0002072, K788_0003040, K788_0005914, K788_0000946, K788_0005067), as in step 1 of module M00009.
(2) Citrate => cis-Aconitate. Reaction R01325 (K788_0000943, K788_0006079), as in step 2 of module M00009.
(3) cis-Aconitate => Isocitrate. Reaction R01900 (K788_0000943, K788_0006079), as in step 2 of module M00009.
(4) Isocitrate => Glyoxylate. Isocitrate <=> Succinate + Glyoxylate (R00479, EC 4.1.3.1). Catalysed by isocitrate/methylisocitrate lyase: K788_0003142, K788_0003745.
(5) Acetyl-CoA + Glyoxylate => (S)-Malate. (S)-Malate + CoA <=> Acetyl-CoA + H2O + Glyoxylate (R00472, EC 2.3.3.9). Catalysed by malate synthase: K788_0000600, K788_0003740, K788_0007892. Alternatively: L-Malyl-CoA <=> Acetyl-CoA + Glyoxylate (R00473, EC 4.1.3.24). Catalysed by malyl-CoA/(S)-citramalyl-CoA lyase: K788_0001579. Then: L-Malyl-CoA + H2O <=> (S)-Malate + CoA (R10612). No gene is listed for this reaction.
(6) (S)-Malate <=> Oxaloacetate. Reaction R00342 (K788_0000949), as in step 10 of module M00009.

Entner-Doudoroff pathway, glucose-6P => glyceraldehyde-3P + pyruvate (module M00008, complete in this genome)
(1) beta-D-Glucose 6-phosphate => D-Glucono-1,5-lactone 6-phosphate. Reaction R02736 (K788_0008419, K788_0008481, K788_0008492), as in step 1 of module M00004.
(2) D-Glucono-1,5-lactone 6-phosphate => 6-Phospho-D-gluconate. Reaction R02035 (K788_0008482, K788_0001948, K788_0006626, K788_0007456), as in step 2 of module M00004.
(3) 6-Phospho-D-gluconate => 2-Dehydro-3-deoxy-6-phospho-D-gluconate. 6-Phospho-D-gluconate <=> 2-Dehydro-3-deoxy-6-phospho-D-gluconate + H2O (R02036, EC 4.2.1.12). Catalysed by phosphogluconate dehydratase: K788_0006914.
(4) 2-Dehydro-3-deoxy-6-phospho-D-gluconate <=> D-Glyceraldehyde 3-phosphate + Pyruvate (R05605, EC 4.1.2.14). Catalysed by 2-dehydro-3-deoxyphosphogluconate aldolase / (4S)-4-hydroxy-2-oxoglutarate aldolase: K788_0006915.

Glycine cleavage system (module M00621, complete in this genome)
(1) Glycine + Lipoylprotein <=> [Protein]-S8-aminomethyldihydrolipoyllysine + CO2 (R03425, EC 1.4.4.2). Catalysed by glycine cleavage system P protein (glycine dehydrogenase): K788_0003641.
(2) [Protein]-S8-aminomethyldihydrolipoyllysine + Tetrahydrofolate <=> Dihydrolipoylprotein + 5,10-Methylenetetrahydrofolate + Ammonia (R04125, EC 2.1.2.10). Catalysed by glycine cleavage system T protein (aminomethyltransferase): K788_0001529, K788_0001541, K788_0003643.
(3) Dihydrolipoylprotein => Lipoylprotein. Dihydrolipoylprotein + NAD+ <=> Lipoylprotein + NADH + H+ (R03815, EC 1.8.1.4). Catalysed by dihydrolipoyl dehydrogenase: K788_0002417, K788_0002812, K788_0007470.
(4) From the substrate of step 2: Glycine + Tetrahydrofolate => Ammonia + 5,10-Methylenetetrahydrofolate. Glycine + Tetrahydrofolate + NAD+ <=> 5,10-Methylenetetrahydrofolate + Ammonia + CO2 + NADH + H+ (R01221, EC 1.4.1.27). Catalysed by glycine cleavage system P protein (glycine dehydrogenase): K788_0003641; dihydrolipoyl dehydrogenase: K788_0002417, K788_0002812, K788_0007470; glycine cleavage system T protein (aminomethyltransferase): K788_0001529, K788_0001541, K788_0003643; glycine cleavage system H protein: K788_0003642.

Serine biosynthesis, glycerate-3P => serine (module M00020, complete in this genome)
(1) 3-Phospho-D-glycerate => 3-Phosphonooxypyruvate. 3-Phospho-D-glycerate + NAD+ <=> 3-Phosphonooxypyruvate + NADH + H+ (R01513, EC 1.1.1.95). Catalysed by D-3-phosphoglycerate dehydrogenase / 2-oxoglutarate reductase: K788_0000470, K788_0003516.
(2) 3-Phosphonooxypyruvate => O-Phospho-L-serine. O-Phospho-L-serine + 2-Oxoglutarate <=> 3-Phosphonooxypyruvate + L-Glutamate (R04173, EC 2.6.1.52). Catalysed by phosphoserine aminotransferase: K788_0003377.
(3) O-Phospho-L-serine => L-Serine. O-Phospho-L-serine + H2O <=> L-Serine + Orthophosphate (R00582, EC 3.1.3.3). Catalysed by phosphoserine phosphatase: K788_0007980.

Cysteine biosynthesis, serine => cysteine (module M00021, complete in this genome)
(1) L-Serine => O-Acetyl-L-serine. L-Serine + Acetyl-CoA <=> O-Acetyl-L-serine + CoA (R00586, EC 2.3.1.30). Catalysed by serine O-acetyltransferase: K788_0001435, K788_0003710, K788_0007688.
(2) O-Acetyl-L-serine + Hydrogen sulfide => L-Cysteine. O-Acetyl-L-serine + Hydrogen sulfide <=> L-Cysteine + Acetate (R00897, EC 2.5.1.47). Catalysed by cysteine synthase: K788_0001396.

Phosphate acetyltransferase-acetate kinase pathway, acetyl-CoA => acetate (module M00579, complete in this genome)
(1) Acetyl-CoA <=> Acetyl phosphate. Acetyl-CoA + Orthophosphate <=> CoA + Acetyl phosphate (R00230, EC 2.3.1.8). Catalysed by phosphate acetyltransferase: K788_0005182.
(2) Acetyl phosphate <=> Acetate. ATP + Acetate <=> ADP + Acetyl phosphate (R00315, EC 2.7.2.1). Catalysed by acetate kinase: K788_0005181.

Glycolysis (Embden-Meyerhof pathway), glucose => pyruvate (module M00001, partly present)
(1) alpha-D-Glucose => alpha-D-Glucose 6-phosphate. ATP + alpha-D-Glucose <=> ADP + alpha-D-Glucose 6-phosphate (R01786, EC 2.7.1.2). Catalysed by glucokinase: K788_0008483. Alternatively: Polyphosphate + alpha-D-Glucose <=> Polyphosphate + alpha-D-Glucose 6-phosphate (R02189, EC 2.7.1.63). Catalysed by polyphosphate glucokinase: K788_0008420.
(2) alpha-D-Glucose 6-phosphate <=> D-Fructose 6-phosphate. Reaction R13199 (K788_0004437), as in step 9 of module M00004.
(3) D-Fructose 6-phosphate => D-Fructose 1,6-bisphosphate. Reaction R00756 or R05805. No gene is listed for this step.
(4) D-Fructose 1,6-bisphosphate <=> Glycerone phosphate + D-Glyceraldehyde 3-phosphate. Reaction R01068 (K788_0004630, K788_0006730), as in step 5 of module M00165.
(5) Glycerone phosphate <=> D-Glyceraldehyde 3-phosphate. Reaction R01015 (K788_0008178), as in step 4 of module M00165.
(6) D-Glyceraldehyde 3-phosphate <=> 3-Phospho-D-glyceroyl phosphate. Reaction R01061 (K788_0006895), as in step 3 of module M00165.
(7) 3-Phospho-D-glyceroyl phosphate <=> 3-Phospho-D-glycerate. Reaction R01512 (K788_0006732), as in step 2 of module M00165.
(8) 3-Phospho-D-glycerate <=> 2-Phospho-D-glycerate. Reaction R01518 (K788_0004077, K788_0004794), as in step 4 of module M00002.
(9) 2-Phospho-D-glycerate <=> Phosphoenolpyruvate. Reaction R00658 (K788_0007502), as in step 5 of module M00002.
(10) Phosphoenolpyruvate => Pyruvate. Reaction R00200 (K788_0006731), as in step 6 of module M00002.

Formaldehyde assimilation, serine pathway (module M00346, partly present)
(1) Glycine => L-Serine. 5,10-Methylenetetrahydrofolate + Glycine + H2O <=> Tetrahydrofolate + L-Serine (R00945, EC 2.1.2.1). Catalysed by glycine hydroxymethyltransferase: K788_0001573, K788_0002691, K788_0002714, K788_0004914, K788_0007058.
(2) L-Serine => Hydroxypyruvate. L-Serine + Glyoxylate <=> Hydroxypyruvate + Glycine (R00588, EC 2.6.1.45). Catalysed by alanine-glyoxylate transaminase / serine-glyoxylate transaminase / serine-pyruvate transaminase: K788_0000842, K788_0001574, K788_0004944.
(3) Hydroxypyruvate => D-Glycerate. D-Glycerate + NAD+ <=> Hydroxypyruvate + NADH + H+ (R01388, EC 1.1.1.29). Catalysed by glycerate dehydrogenase: K788_00003165, K788_0000424, K788_0001575.
(4) D-Glycerate => 2-Phospho-D-glycerate. Reaction R08572. No gene is listed for this step.
(5) 2-Phospho-D-glycerate <=> Phosphoenolpyruvate. Reaction R00658 (K788_0007502), as in step 5 of module M00002.
(6) Phosphoenolpyruvate => Oxaloacetate. Orthophosphate + Oxaloacetate <=> H2O + Phosphoenolpyruvate + CO2 (R00345, EC 4.1.1.31). Catalysed by phosphoenolpyruvate carboxylase: K788_0001578, K788_0008096.
(7) Oxaloacetate <=> (S)-Malate. Reaction R00342 (K788_0000949), as in step 10 of module M00009.
(8) (S)-Malate => L-Malyl-CoA. ATP + (S)-Malate + CoA <=> ADP + Orthophosphate + L-Malyl-CoA (R01256, EC 6.2.1.9). Catalysed by malate-CoA ligase subunit alpha: K788_0001577; malate-CoA ligase subunit beta: K788_0001576.
(9) L-Malyl-CoA <=> Glyoxylate. Reaction R00473 (K788_0001579), as in step 5 of module M00012.
(10) Glyoxylate => Glycine. Reaction R00588 (K788_0000842, K788_0001574, K788_0004944), as in step 2 of module M00346.

Photorespiration (module M00532, partly present)
(1) D-Ribulose 1,5-bisphosphate => 2-Phosphoglycolate + 3-Phospho-D-glycerate. D-Ribulose 1,5-bisphosphate + Oxygen <=> 3-Phospho-D-glycerate + 2-Phosphoglycolate (R03140, EC 4.1.1.39). Catalysed by ribulose-bisphosphate carboxylase large chain: K788_0007391; ribulose-bisphosphate carboxylase small chain: K788_0007390.
(2) 2-Phosphoglycolate => Glycolate. Reaction R01334. No gene is listed for this step.
(3) Glycolate + Oxygen => Glyoxylate + Hydrogen peroxide. Reaction R00475. No gene is listed for this step.
(4) Hydrogen peroxide => Oxygen. 2 Hydrogen peroxide <=> Oxygen + 2 H2O (R00009, EC 1.11.1.6). Catalysed by catalase: K788_0001252, K788_0003240, K788_0004591, K788_0004835, K788_0005286, K788_0006345, K788_0007021.
(5) From the product of step 3: Glyoxylate + L-Glutamate => 2-Oxoglutarate + Glycine. Glycine + 2-Oxoglutarate <=> Glyoxylate + L-Glutamate (R00372, EC 2.6.1.44). Catalysed by alanine-glyoxylate transaminase / serine-glyoxylate transaminase / serine-pyruvate transaminase: K788_0000842, K788_0001574, K788_0004944.
Alternative to step 5: Glyoxylate => Glycine. L-Alanine + Glyoxylate <=> Pyruvate + Glycine (R00369, EC 2.6.1.44). Catalysed by alanine-glyoxylate transaminase / serine-glyoxylate transaminase / serine-pyruvate transaminase: K788_0000842, K788_0001574, K788_0004944.
(6) Glycine => L-Serine. Reaction R00945 (K788_0001573, K788_0002691, K788_0002714, K788_0004914, K788_0007058), as in step 1 of module M00346.
(7) L-Serine + Glyoxylate => Hydroxypyruvate + Glycine. Reaction R00588 (K788_0000842, K788_0001574, K788_0004944), as in step 2 of module M00346.
(8) Hydroxypyruvate => D-Glycerate. Reaction R01388 (K788_00003165, K788_0000424, K788_0001575), as in step 3 of module M00346.
(9) D-Glycerate => 3-Phospho-D-glycerate. Reaction R01514. No gene is listed for this step.
(10) From the product of step 7: Glycine => Ammonia. Reaction R01221 (K788_0003641, K788_0002417, K788_0002812, K788_0007470, K788_0001529, K788_0001541, K788_0003643, K788_0003642), as in step 4 of module M00621.

Further reactions
Acetyl-CoA => Malonyl-CoA. ATP + Acetyl-CoA + HCO3- <=> ADP + Orthophosphate + Malonyl-CoA (R00742, EC 6.4.1.2). Catalysed by acetyl-CoA carboxylase, biotin carboxylase subunit: K788_0006863; acetyl-CoA carboxylase carboxyl transferase subunit alpha: K788_0003717; acetyl-CoA carboxylase carboxyl transferase subunit beta: K788_0000969; acetyl-CoA carboxylase biotin carboxyl carrier protein: K788_0006864.
(R)-Methylmalonyl-CoA <=> Succinyl-CoA (R00833, EC 5.4.99.2). Catalysed by methylmalonyl-CoA mutase: K788_0001189; methylmalonyl-CoA mutase, N-terminal domain: K788_0004200; methylmalonyl-CoA mutase, C-terminal domain: K788_0004201.
Propanoyl-CoA <=> L-erythro-3-Methylmalyl-CoA. Propanoyl-CoA + Glyoxylate <=> L-erythro-3-Methylmalyl-CoA (R00934, EC 4.1.3.24). Catalysed by malyl-CoA/(S)-citramalyl-CoA lyase: K788_0001579.
3-Methylfumaryl-CoA => (3S)-Citramalyl-CoA. 3-Methylfumaryl-CoA + H2O <=> (3S)-Citramalyl-CoA (R09282, EC 4.2.1.153). Catalysed by 3-methylfumaryl-CoA hydratase: K788_0001674.
(3S)-Citramalyl-CoA <=> Acetyl-CoA + Pyruvate (R00237, EC 4.1.3.25). Catalysed by malyl-CoA/(S)-citramalyl-CoA lyase: K788_0001579.
Crotonoyl-CoA <=> (S)-3-Hydroxybutanoyl-CoA. (S)-3-Hydroxybutanoyl-CoA <=> Crotonoyl-CoA + H2O (R03026, EC 4.2.1.150). Catalysed by short-chain-enoyl-CoA hydratase: K788_0000472, K788_0004199.
(S)-3-Hydroxybutanoyl-CoA <=> Acetoacetyl-CoA. (S)-3-Hydroxybutanoyl-CoA + NAD+ <=> Acetoacetyl-CoA + NADH + H+ (R01975, EC 1.1.1.35). Catalysed by 3-hydroxyacyl-CoA dehydrogenase: K788_0001782, K788_0004449, K788_0008385.
Acetoacetyl-CoA <=> Acetyl-CoA. 2 Acetyl-CoA <=> CoA + Acetoacetyl-CoA (R00238, EC 2.3.1.9). Catalysed by acetyl-CoA C-acetyltransferase: K788_00022560, K788_0002436, K788_0004144, K788_0007971, K788_0007977, K788_0008145.
Pyruvate => Phosphoenolpyruvate. ATP + Pyruvate + H2O <=> AMP + Phosphoenolpyruvate + Orthophosphate (R00199, EC 2.7.9.2). Catalysed by pyruvate, water dikinase: K788_0003795.
Acetoacetyl-CoA <=> (R)-3-Hydroxybutanoyl-CoA. (R)-3-Hydroxybutanoyl-CoA + NADP+ <=> Acetoacetyl-CoA + NADPH + H+ (R01977, EC 1.1.1.36). Catalysed by acetoacetyl-CoA reductase: K788_0004528, K788_0006258, K788_0007972.
(R)-3-Hydroxybutanoyl-CoA <=> Crotonoyl-CoA. (R)-3-Hydroxybutanoyl-CoA <=> Crotonoyl-CoA + H2O (R03027, EC 4.2.1.55). Catalysed by 3-hydroxybutyryl-CoA dehydratase: K788_0003005, K788_0006983.
CO2 <=> Formylmethanofuran. Formylmethanofuran + 2 Oxidized ferredoxin + H2O <=> Methanofuran + 2 Reduced ferredoxin + CO2 + 2 H+ (R03015, EC 1.2.7.12). Catalysed by formylmethanofuran dehydrogenase subunit A: K788_0001569, K788_0007402; formylmethanofuran dehydrogenase subunit B: K788_0001568, K788_0007401; formylmethanofuran dehydrogenase subunit C: K788_0001571, K788_0007404.
Formylmethanofuran => 5-Formyl-5,6,7,8-tetrahydromethanopterin. Formylmethanofuran + 5,6,7,8-Tetrahydromethanopterin <=> Methanofuran + 5-Formyl-5,6,7,8-tetrahydromethanopterin (R03390, EC 2.3.1.101). Catalysed by formylmethanofuran--tetrahydromethanopterin N-formyltransferase: K788_0001570, K788_0007403.
5-Formyl-5,6,7,8-tetrahydromethanopterin <=> 5,10-Methenyltetrahydromethanopterin. 5,10-Methenyltetrahydromethanopterin + H2O <=> 5-Formyl-5,6,7,8-tetrahydromethanopterin + H+ (R03464, EC 3.5.4.27). Catalysed by methenyltetrahydromethanopterin cyclohydrolase: K788_0001556.
Acetate => Acetyl-CoA. ATP + Acetate + CoA <=> AMP + Diphosphate + Acetyl-CoA (R00235, EC 6.2.1.1). Catalysed by acetyl-CoA synthetase: K788_0002231, K788_0002254, K788_0008225.
10-Formyltetrahydrofolate => 5,10-Methenyltetrahydrofolate. 5,10-Methenyltetrahydrofolate + H2O <=> 10-Formyltetrahydrofolate + H+ (R01655, EC 3.5.4.9). Catalysed by methylenetetrahydrofolate dehydrogenase (NADP+) / methenyltetrahydrofolate cyclohydrolase: K788_0001581, K788_0007462.
5,10-Methenyltetrahydrofolate => 5,10-Methylenetetrahydrofolate. 5,10-Methylenetetrahydrofolate + NADP+ <=> 5,10-Methenyltetrahydrofolate + NADPH (R01220, EC 1.5.1.5). Catalysed by methylenetetrahydrofolate dehydrogenase (NADP+) / methenyltetrahydrofolate cyclohydrolase: K788_0001581, K788_0007462.
5,10-Methylenetetrahydrofolate => 5-Methyltetrahydrofolate. 5-Methyltetrahydrofolate + NAD+ <=> 5,10-Methylenetetrahydrofolate + NADH + H+ (R07168, EC 1.5.1.54). Catalysed by methylenetetrahydrofolate reductase (NADH): K788_0007163.
Propanoyl-CoA => Propenoyl-CoA. Electron-transferring flavoprotein + Propanoyl-CoA <=> Reduced electron-transferring flavoprotein + Propenoyl-CoA (R04432, EC 1.3.8.1). Catalysed by butyryl-CoA dehydrogenase: K788_0004146.
3-Oxopropanoate => Acetyl-CoA. 3-Oxopropanoate + CoA + NAD+ <=> Acetyl-CoA + CO2 + NADH + H+ (R00705, EC 1.2.1.18, 1.2.1.27). Catalysed by malonate-semialdehyde dehydrogenase (acetylating) / methylmalonate-semialdehyde dehydrogenase: K788_0003602, K788_0004216, K788_0004367, K788_0008226.
3-Oxopropanoate => Acetyl-CoA. 3-Oxopropanoate + CoA + NADP+ <=> Acetyl-CoA + CO2 + NADPH + H+ (R00706, EC 1.2.1.18). Catalysed by malonate-semialdehyde dehydrogenase (acetylating) / methylmalonate-semialdehyde dehydrogenase: K788_0003602, K788_0004216, K788_0004367, K788_0008226.
2-Dehydro-3-deoxy-D-gluconate => 2-Dehydro-3-deoxy-6-phospho-D-gluconate. ATP + 2-Dehydro-3-deoxy-D-gluconate <=> ADP + 2-Dehydro-3-deoxy-6-phospho-D-gluconate (R01541, EC 2.7.1.45). Catalysed by 2-dehydro-3-deoxygluconokinase: K788_0003881, K788_0007976.
(S)-Malate <=> Pyruvate + CO2. (S)-Malate + NADP+ <=> Pyruvate + CO2 + NADPH + H+ (R00216, EC 1.1.1.40). Catalysed by malate dehydrogenase (oxaloacetate-decarboxylating)(NADP+): K788_0001244, K788_0001332, K788_0006888, K788_0007221.
D-Ribose 5-phosphate <=> 5-Phospho-alpha-D-ribose 1-diphosphate. ATP + D-Ribose 5-phosphate <=> AMP + 5-Phospho-alpha-D-ribose 1-diphosphate (R01049, EC 2.7.6.1). Catalysed by ribose-phosphate pyrophosphokinase: K788_0004022.
2-Oxoglutarate <=> L-Glutamate. L-Glutamate + NADP+ + H2O <=> 2-Oxoglutarate + Ammonia + NADPH + H+ (R00248, EC 1.4.1.3). Catalysed by glutamate dehydrogenase (NAD(P)+): K788_0004780.
L-Glutamate => L-threo-3-Methylaspartate. L-threo-3-Methylaspartate <=> L-Glutamate (R00262, EC 5.4.99.1). Catalysed by methylaspartate mutase sigma subunit: K788_0005651; methylaspartate mutase epsilon subunit: K788_0005647.
Pyruvate => Acetyl-CoA. Pyruvate + CoA + NAD+ <=> Acetyl-CoA + CO2 + NADH + H+ (R00209, EC 1.2.1.104). Catalysed by pyruvate dehydrogenase E1 component: K788_0002256, K788_0007468; dihydrolipoyl dehydrogenase: K788_0002417, K788_0002812, K788_0007470; pyruvate dehydrogenase E2 component (dihydrolipoyllysine-residue acetyltransferase): K788_0000006, K788_0007469.
Succinate semialdehyde <=> 4-Hydroxybutanoic acid. 4-Hydroxybutanoic acid + NAD+ <=> Succinate semialdehyde + NADH + H+ (R01644, EC 1.1.1.61). Catalysed by 4-hydroxybutyrate dehydrogenase: K788_0004323, K788_0005638.
Butanoyl-CoA => Crotonoyl-CoA. Butanoyl-CoA + FAD <=> FADH2 + Crotonoyl-CoA (R01175, EC 1.3.8.1). Catalysed by butyryl-CoA dehydrogenase: K788_0004146.
(S)-3-Hydroxybutanoyl-CoA <=> Acetoacetyl-CoA. (S)-3-Hydroxybutanoyl-CoA + NADP+ <=> Acetoacetyl-CoA + NADPH + H+ (R01976, EC 1.1.1.157). Catalysed by 3-hydroxybutyryl-CoA dehydrogenase: K788_0000911, K788_0004265, K788_0004365, K788_0008207.
2-Oxoglutarate => Succinyl-CoA. 2-Oxoglutarate + CoA + NAD+ <=> Succinyl-CoA + CO2 + NADH + H+ (R08549, EC 1.2.1.105). Catalysed by 2-oxoglutarate dehydrogenase E1 component: K788_0002415, K788_0005998; dihydrolipoyl dehydrogenase: K788_0002417, K788_0002812, K788_0007470; 2-oxoglutarate dehydrogenase E2 component (dihydrolipoamide succinyltransferase): K788_0002416.
alpha-D-Glucose 6-phosphate <=> beta-D-Fructose 6-phosphate (R02740, EC 5.3.1.9). Catalysed by glucose-6-phosphate isomerase: K788_0004437.
L-Serine => Ammonia + Pyruvate. L-Serine <=> Pyruvate + Ammonia (R00220, EC 4.3.1.17, 4.3.1.19). Catalysed by L-serine dehydratase: K788_0003639, K788_00042515; threonine dehydratase: K788_0000264, K788_0002031, K788_0004407, K788_0008403; L-serine/L-threonine ammonia-lyase: K788_0003176.
Formylmethanofuran => Formate. Formylmethanofuran + H2O <=> Formate + Methanofuran (R08060, EC 1.2.7.12). Catalysed by formylmethanofuran dehydrogenase subunit A: K788_0001569, K788_0007402; formylmethanofuran dehydrogenase subunit B: K788_0001568, K788_0007401; formylmethanofuran dehydrogenase subunit C: K788_0001571, K788_0007404.
Formate => CO2. Formate + NAD+ <=> H+ + CO2 + NADH (R00519, EC 1.17.1.9). Catalysed by formate dehydrogenase: K788_0003204; formate dehydrogenase major subunit: K788_00027060, K788_0003363, K788_0005357; formate dehydrogenase iron-sulfur subunit: K788_0003364, K788_0005358; formate dehydrogenase subunit delta: K788_0003362; formate dehydrogenase subunit gamma: K788_0003365, K788_0005359.
5,10-Methylenetetrahydromethanopterin => 5,10-Methenyltetrahydromethanopterin. 5,10-Methylenetetrahydromethanopterin + NADP+ <=> 5,10-Methenyltetrahydromethanopterin + NADPH (R08059, EC 1.5.1.-). Catalysed by methylene-tetrahydromethanopterin dehydrogenase: K788_0001554, K788_0008556.
Dimethylamine => Methylamine. Dimethylamine + H2O + Electron-transferring flavoprotein <=> Methylamine + Formaldehyde + Reduced electron-transferring flavoprotein (R01588, EC 1.5.8.1). Catalysed by dimethylamine/trimethylamine dehydrogenase: K788_0001542.
Trimethylamine => Dimethylamine. Trimethylamine + H2O + Electron-transferring flavoprotein <=> Dimethylamine + Formaldehyde + Reduced electron-transferring flavoprotein (R02511, EC 1.5.8.2). Catalysed by dimethylamine/trimethylamine dehydrogenase: K788_0001542.
D-Gluconic acid => 6-Phospho-D-gluconate. ATP + D-Gluconic acid <=> ADP + 6-Phospho-D-gluconate (R01737, EC 2.7.1.12). Catalysed by gluconokinase: K788_0003119, K788_0006917.
Formaldehyde => Formate. S-Formylglutathione + H2O <=> Formate + Glutathione (R00527, EC 3.1.2.12). Catalysed by S-formylglutathione hydrolase: K788_0006703.
Formaldehyde => Formate. Formaldehyde + NAD+ + H2O <=> Formate + NADH + H+ (R00604, EC 1.2.1.46). Catalysed by glutathione-independent formaldehyde dehydrogenase: K788_0003123, K788_0007035.
Formaldehyde => Formate. S-(Hydroxymethyl)glutathione + NAD+ <=> S-Formylglutathione + NADH + H+ (R06983, EC 1.1.1.284). Catalysed by S-(hydroxymethyl)glutathione dehydrogenase / alcohol dehydrogenase: K788_0006704.
Formaldehyde => 5,10-Methylenetetrahydromethanopterin. 5,6,7,8-Tetrahydromethanopterin + Formaldehyde <=> 5,10-Methylenetetrahydromethanopterin + H2O (R08058, EC 4.2.1.147). Catalysed by 5,6,7,8-tetrahydromethanopterin hydro-lyase: K788_0000879, K788_0003216, K788_0008560.
Links beta-D-Glucose and D-Glucono-1,5-lactone. beta-D-Glucose + NAD+ <=> D-Glucono-1,5-lactone + NADH + H+ (R01520, EC 1.1.1.47). Catalysed by glucose 1-dehydrogenase: K788_0000528.
D-Glucono-1,5-lactone => D-Gluconic acid. D-Glucono-1,5-lactone + H2O <=> D-Gluconic acid (R01519, EC 3.1.1.17). Catalysed by gluconolactonase: K788_0001706, K788_0007678.
Links beta-D-Glucose and D-Glucono-1,5-lactone. beta-D-Glucose + NADP+ <=> D-Glucono-1,5-lactone + NADPH + H+ (R01521, EC 1.1.1.47). Catalysed by glucose 1-dehydrogenase: K788_0000528.

Modules complete in this genome
Serine biosynthesis, glycerate-3P => serine (M00020)
Cysteine biosynthesis, serine => cysteine (M00021)
Citrate cycle, first carbon oxidation, oxaloacetate => 2-oxoglutarate (M00010)
Citrate cycle, second carbon oxidation, 2-oxoglutarate => oxaloacetate (M00011)
Glyoxylate cycle (M00012)
Glycolysis, core module involving three-carbon compounds (M00002)
Pentose phosphate pathway (Pentose phosphate cycle) (M00004)
PRPP biosynthesis, ribose-5P => PRPP (M00005)
Pentose phosphate pathway, oxidative phase, glucose-6P => ribulose-5P (M00006)
Pentose phosphate pathway, non-oxidative phase, fructose-6P => ribose-5P (M00007)
Entner-Doudoroff pathway, glucose-6P => glyceraldehyde-3P + pyruvate (M00008)
Citrate cycle (TCA cycle, Krebs cycle) (M00009)
Glycine cleavage system (M00621)
Phosphate acetyltransferase-acetate kinase pathway, acetyl-CoA => acetate (M00579)
CAM (Crassulacean acid metabolism), dark (M00168)
Pyruvate oxidation, pyruvate => acetyl-CoA (M00307)
Reductive pentose phosphate cycle (Calvin cycle) (M00165)
Methylcitrate cycle (M00982)
